Exopolysaccharide biosynthesis - Nocardioides sp. L-11A
KEGG pathway nocd00543
Organism: Nocardioides sp. L-11A (Prokaryotes > Bacteria > Actinomycetota > Nocardioides)
Derived from the reference map by orthology, which does not show that the pathway is active here.
Class: Metabolism > Glycan biosynthesis and metabolism

Genes
- QJ852_04485: hypothetical protein [K00640; EC 2.3.1.30]
- QJ852_17155: MraY family glycosyltransferase [K02851; EC 2.7.8.33, 2.7.8.35]
